A KEGG organism pathway
Organism: Mycobacterium canettii CIPT 140010059 (Prokaryotes > Bacteria > Actinomycetota > Mycobacterium)
Derived from the reference map by orthology, which does not show that the pathway is active here.
Only part of this genome's gene assignments is listed here.

[Reaction sequence 1]
(1) beta-D-Glucose 6-phosphate => D-Glucono-1,5-lactone 6-phosphate. beta-D-Glucose 6-phosphate + NADP+ <=> D-Glucono-1,5-lactone 6-phosphate + NADPH + H+ (R02736, EC 1.1.1.363, 1.1.1.49). Catalysed by glucose-6-phosphate 1-dehydrogenase: zwf1 (MCAN_11301), zwf2 (MCAN_14631). Alternatively: beta-D-Glucose 6-phosphate + NAD+ <=> D-Glucono-1,5-lactone 6-phosphate + NADH + H+ (R10907, EC 1.1.1.363). Catalysed by glucose-6-phosphate 1-dehydrogenase: zwf1, zwf2.
(2) D-Glucono-1,5-lactone 6-phosphate => 6-Phospho-D-gluconate. D-Glucono-1,5-lactone 6-phosphate + H2O <=> 6-Phospho-D-gluconate (R02035, EC 3.1.1.31). Catalysed by 6-phosphogluconolactonase: devB (MCAN_14611).
(3) 6-Phospho-D-gluconate => D-Ribulose 5-phosphate. 6-Phospho-D-gluconate + NADP+ <=> D-Ribulose 5-phosphate + CO2 + NADPH + H+ (R01528, EC 1.1.1.44). Catalysed by 6-phosphogluconate dehydrogenase: gnd2 (MCAN_11311), gnd1 (MCAN_18591). Alternatively: 6-Phospho-D-gluconate + NAD+ <=> D-Ribulose 5-phosphate + CO2 + NADH + H+ (R10221, EC 1.1.1.343). Catalysed by 6-phosphogluconate dehydrogenase: gnd2, gnd1.
(4) D-Ribulose 5-phosphate <=> D-Xylulose 5-phosphate (R01529, EC 5.1.3.1). Catalysed by ribulose-phosphate 3-epimerase: rpe (MCAN_14241).
(5) From the product of step 3: D-Ribulose 5-phosphate <=> D-Ribose 5-phosphate. D-Ribose 5-phosphate <=> D-Ribulose 5-phosphate (R01056, EC 5.3.1.6). Catalysed by ribose 5-phosphate isomerase B: MCAN_25041.
(6) D-Ribose 5-phosphate + D-Xylulose 5-phosphate <=> Sedoheptulose 7-phosphate + D-Glyceraldehyde 3-phosphate. Sedoheptulose 7-phosphate + D-Glyceraldehyde 3-phosphate <=> D-Ribose 5-phosphate + D-Xylulose 5-phosphate (R01641, EC 2.2.1.1). Catalysed by transketolase: tkt (MCAN_14651).
(7) Sedoheptulose 7-phosphate + D-Glyceraldehyde 3-phosphate <=> D-Erythrose 4-phosphate + D-Fructose 6-phosphate (R08575, EC 2.2.1.2). Catalysed by transaldolase: tal (MCAN_14641).
(8) D-Erythrose 4-phosphate + D-Xylulose 5-phosphate <=> D-Fructose 6-phosphate + D-Glyceraldehyde 3-phosphate. D-Fructose 6-phosphate + D-Glyceraldehyde 3-phosphate <=> D-Erythrose 4-phosphate + D-Xylulose 5-phosphate (R01067, EC 2.2.1.1). Catalysed by transketolase: tkt.
(9) D-Fructose 6-phosphate <=> alpha-D-Glucose 6-phosphate. alpha-D-Glucose 6-phosphate <=> D-Fructose 6-phosphate (R13199, EC 5.3.1.9). Catalysed by glucose-6-phosphate isomerase: pgi (MCAN_09501).
(10) alpha-D-Glucose 6-phosphate <=> beta-D-Glucose 6-phosphate (R02739, EC 5.3.1.9). Catalysed by glucose-6-phosphate isomerase: pgi.

[Reaction sequence 2 (genes listed for only part of it)]
(1) D-Ribulose 5-phosphate + Formaldehyde <=> D-arabino-Hex-3-ulose 6-phosphate. Reaction R05338.
(2) D-arabino-Hex-3-ulose 6-phosphate <=> D-Fructose 6-phosphate. Reaction R05339.
(3) D-Fructose 6-phosphate => D-Fructose 1,6-bisphosphate. ATP + D-Fructose 6-phosphate <=> ADP + D-Fructose 1,6-bisphosphate (R00756, EC 2.7.1.11). Catalysed by 6-phosphofructokinase 2: pfkB (MCAN_20521); ATP-dependent phosphofructokinase / diphosphate-dependent phosphofructokinase: pfkA (MCAN_30331).
(4) D-Fructose 1,6-bisphosphate <=> D-Glyceraldehyde 3-phosphate. D-Fructose 1,6-bisphosphate <=> Glycerone phosphate + D-Glyceraldehyde 3-phosphate (R01068, EC 4.1.2.13). Catalysed by fructose-bisphosphate aldolase, class II: fba (MCAN_03641).

[Further reactions]
- D-Ribose 5-phosphate <=> 5-Phospho-alpha-D-ribose 1-diphosphate. ATP + D-Ribose 5-phosphate <=> AMP + 5-Phospho-alpha-D-ribose 1-diphosphate (R01049, EC 2.7.6.1). Catalysed by ribose-phosphate pyrophosphokinase: prsA (MCAN_10221).
- D-Fructose 6-phosphate <=> D-Fructose 1,6-bisphosphate. Diphosphate + D-Fructose 6-phosphate <=> Orthophosphate + D-Fructose 1,6-bisphosphate (R00764, EC 2.7.1.90). Catalysed by ATP-dependent phosphofructokinase / diphosphate-dependent phosphofructokinase: pfkA.
- D-Fructose 1,6-bisphosphate => D-Fructose 6-phosphate. D-Fructose 1,6-bisphosphate + H2O <=> D-Fructose 6-phosphate + Orthophosphate (R00762, EC 3.1.3.11). Catalysed by fructose-1,6-bisphosphatase II: MCAN_11081; fructose-bisphosphatase: gpm2 (MCAN_32311).
- alpha-D-Glucose 6-phosphate <=> beta-D-Fructose 6-phosphate (R02740, EC 5.3.1.9). Catalysed by glucose-6-phosphate isomerase: pgi.
- D-Ribose <=> D-Ribose 5-phosphate. ATP + D-Ribose <=> ADP + D-Ribose 5-phosphate (R01051, EC 2.7.1.15). Catalysed by ribokinase: rbsK (MCAN_24741).
- alpha-D-Ribose 1-phosphate <=> D-Ribose 5-phosphate (R01057, EC 5.4.2.2). Catalysed by phosphoglucomutase: pgmA (MCAN_30931).
- 2-Deoxy-D-ribose 5-phosphate <=> D-Glyceraldehyde 3-phosphate. 2-Deoxy-D-ribose 5-phosphate <=> D-Glyceraldehyde 3-phosphate + Acetaldehyde (R01066, EC 4.1.2.4). Catalysed by deoxyribose-phosphate aldolase: deoC (MCAN_04781).
- Deoxyribose <=> 2-Deoxy-D-ribose 5-phosphate. 2-Deoxy-D-ribose 5-phosphate + ADP <=> Deoxyribose + ATP (R02750, EC 2.7.1.15). Catalysed by ribokinase: rbsK.

Name of this pathway: Pentose phosphate pathway - Mycobacterium canettii CIPT 140010059
KEGG pathway mce00030
Class: Metabolism > Carbohydrate metabolism

[Modules complete in this genome]
- Pentose phosphate pathway (Pentose phosphate cycle) (M00004)
- PRPP biosynthesis, ribose-5P => PRPP (M00005)
- Pentose phosphate pathway, oxidative phase, glucose-6P => ribulose-5P (M00006)
- Pentose phosphate pathway, non-oxidative phase, fructose-6P => ribose-5P (M00007)
